AGORA2 Streptococcus pneumoniae GA41317: Glutathione metabolism
Organism: Streptococcus pneumoniae GA41317
5 reactions and 3 genes.

reaction | equation | compartment | EC | gene rule | PMID
Alanyl Aminopeptidase (Cys-Gly) | L-cysteinylglycine + Water → L-cysteine + Glycine | cytosol | 3.4.11.1, 3.4.11.2, 3.4.11.23, 3.4.13.-, 3.4.13.18 | SPAR69_RS08435 or SPAR69_RS04475 | -
Gamma-Glutamylcysteine Synthetase | ATP + L-cysteine + L-glutamate → ADP + gamma-L-Glutamyl-L-cysteine + proton + hydrogenphosphate | cytosol | 6.3.2.2 | - | -
Glutathione Synthetase | ATP + gamma-L-Glutamyl-L-cysteine + Glycine → ADP + Reduced glutathione + proton + hydrogenphosphate | cytosol | 6.3.2.3 | - | -
glutathione disulfide reductase | 2 Reduced glutathione + Nicotinamide adenine dinucleotide phosphate ⇌ Oxidized glutathione + proton + Nicotinamide adenine dinucleotide phosphate - reduced | cytosol | 1.8.1.7 | SPAR69_RS07050 | -
Gamma-glutamyltransferase | L-cysteinylglycine + L-glutamate → Reduced glutathione + Water | cytosol | 2.3.2.2 | - | -

Genes: SPAR69_RS08435, SPAR69_RS04475, SPAR69_RS07050